Biosynthesis of secondary metabolites - Aureimonas sp. AU20 (part 3 of 3)
KEGG pathway aua01110
Organism: Aureimonas sp. AU20 (Prokaryotes > Bacteria > Alphaproteobacteria > Aureimonas)
Derived from the reference map by orthology, which does not show that the pathway is active here.

[Further reactions]
- L-Ornithine <=> Putrescine. L-Ornithine <=> Putrescine + CO2 (R00670, EC 4.1.1.17). Catalysed by ornithine decarboxylase: M673_05760, M673_07365, M673_09505.
- sn-Glycerol 3-phosphate <=> Glycerone phosphate. sn-Glycerol 3-phosphate + NAD+ <=> Glycerone phosphate + NADH + H+ (R00842, EC 1.1.1.94). Catalysed by glycerol-3-phosphate dehydrogenase (NAD(P)+): M673_02825.
- sn-Glycerol 3-phosphate <=> Glycerone phosphate. sn-Glycerol 3-phosphate + NADP+ <=> Glycerone phosphate + NADPH + H+ (R00844, EC 1.1.1.94). Catalysed by glycerol-3-phosphate dehydrogenase (NAD(P)+): M673_02825.
- sn-Glycerol 3-phosphate <=> Glycerone phosphate. sn-Glycerol 3-phosphate + FAD <=> Glycerone phosphate + FADH2 (R00848, EC 1.1.5.3). Catalysed by glycerol-3-phosphate dehydrogenase: M673_06805, M673_13400, M673_22020.
- sn-Glycerol 3-phosphate <=> 1-Acyl-sn-glycerol 3-phosphate. Acyl phosphate + sn-Glycerol 3-phosphate <=> 1-Acyl-sn-glycerol 3-phosphate + Orthophosphate (R12241, EC 2.3.1.275). Catalysed by acyl phosphate:glycerol-3-phosphate acyltransferase: M673_11650.
- D-Ribulose 5-phosphate <=> D-Xylulose 5-phosphate (R01529, EC 5.1.3.1). Catalysed by ribulose-phosphate 3-epimerase: M673_17260, M673_22380.
- 2-Polyprenyl-6-methoxyphenol <=> 2-Polyprenyl-6-methoxy-1,4-benzoquinone. 2-Polyprenyl-6-methoxyphenol + Oxygen <=> 2-Polyprenyl-6-methoxy-1,4-benzoquinone + H2O (R08773, EC 1.14.13.-). Catalysed by 2-octaprenyl-6-methoxyphenol hydroxylase: M673_03170, M673_10975.
- 2-Polyprenyl-6-methoxy-1,4-benzoquinone <=> 2-Polyprenyl-3-methyl-6-methoxy-1,4-benzoquinone. 2-Polyprenyl-6-methoxy-1,4-benzoquinone + S-Adenosyl-L-methionine <=> 2-Polyprenyl-3-methyl-6-methoxy-1,4-benzoquinone + S-Adenosyl-L-homocysteine (R08774). Catalysed by demethylmenaquinone methyltransferase / 2-methoxy-6-polyprenyl-1,4-benzoquinol methylase: M673_00460.
- D-Fructose 1,6-bisphosphate <=> Glycerone phosphate + D-Glyceraldehyde 3-phosphate (R01068, EC 4.1.2.13). Catalysed by fructose-bisphosphate aldolase, class II: M673_19625; fructose-bisphosphate aldolase, class I: M673_07445.
- D-Glyceraldehyde 3-phosphate <=> Glycerone phosphate (R01015, EC 5.3.1.1). Catalysed by triosephosphate isomerase (TIM): M673_11225.
- D-Glyceraldehyde 3-phosphate <=> 3-Phospho-D-glyceroyl phosphate. D-Glyceraldehyde 3-phosphate + Orthophosphate + NAD+ <=> 3-Phospho-D-glyceroyl phosphate + NADH + H+ (R01061, EC 1.2.1.12). Catalysed by glyceraldehyde 3-phosphate dehydrogenase (phosphorylating): gapA (M673_15120).
- D-Glyceraldehyde 3-phosphate + D-Fructose 6-phosphate <=> D-Erythrose 4-phosphate + D-Xylulose 5-phosphate. D-Fructose 6-phosphate + D-Glyceraldehyde 3-phosphate <=> D-Erythrose 4-phosphate + D-Xylulose 5-phosphate (R01067, EC 2.2.1.1). Catalysed by transketolase: M673_17115, M673_19615.
- D-Glyceraldehyde 3-phosphate + Sedoheptulose 7-phosphate <=> D-Xylulose 5-phosphate + D-Ribose 5-phosphate. Sedoheptulose 7-phosphate + D-Glyceraldehyde 3-phosphate <=> D-Ribose 5-phosphate + D-Xylulose 5-phosphate (R01641, EC 2.2.1.1). Catalysed by transketolase: M673_17115, M673_19615.
- D-Ribose 5-phosphate <=> 5-Phospho-alpha-D-ribose 1-diphosphate. ATP + D-Ribose 5-phosphate <=> AMP + 5-Phospho-alpha-D-ribose 1-diphosphate (R01049, EC 2.7.6.1). Catalysed by ribose-phosphate pyrophosphokinase: M673_08480.
- D-Ribose 5-phosphate <=> D-Ribulose 5-phosphate (R01056, EC 5.3.1.6). Catalysed by ribose 5-phosphate isomerase A: M673_10245.
- D-Glyceraldehyde 3-phosphate + Sedoheptulose 7-phosphate <=> D-Erythrose 4-phosphate + D-Fructose 6-phosphate. Sedoheptulose 7-phosphate + D-Glyceraldehyde 3-phosphate <=> D-Erythrose 4-phosphate + D-Fructose 6-phosphate (R08575, EC 2.2.1.2). Catalysed by transaldolase: M673_16420.
- D-Fructose 6-phosphate <=> D-Fructose 1,6-bisphosphate. D-Fructose 1,6-bisphosphate + H2O <=> D-Fructose 6-phosphate + Orthophosphate (R00762, EC 3.1.3.11). Catalysed by fructose-1,6-bisphosphatase I: M673_17265; fructose-1,6-bisphosphatase II / sedoheptulose-1,7-bisphosphatase: M673_10640.
- 2-Oxoadipate <=> Glutaryl-CoA. 2-Oxoadipate + CoA + NAD+ <=> Glutaryl-CoA + CO2 + NADH + H+ (R01933, EC 1.2.1.-). Catalysed by dihydrolipoyl dehydrogenase: M673_02475, M673_11275; 2-oxoglutarate dehydrogenase E2 component (dihydrolipoamide succinyltransferase): M673_02460.
- Glutaryl-CoA <=> Crotonoyl-CoA. Glutaryl-CoA + Electron-transferring flavoprotein <=> Crotonoyl-CoA + Reduced electron-transferring flavoprotein + CO2 (R02488, EC 1.3.8.6). Catalysed by glutaryl-CoA dehydrogenase: M673_19060.
- Indole <=> L-Tryptophan. L-Serine + Indole <=> L-Tryptophan + H2O (R00674, EC 4.2.1.20). Catalysed by tryptophan synthase alpha chain: M673_00140; tryptophan synthase beta chain: M673_00155.
- Agmatine <=> Putrescine. Agmatine + H2O <=> Putrescine + Urea (R01157, EC 3.5.3.11). Catalysed by agmatinase: M673_13900.
- Propanoyl-CoA <=> (S)-Methylmalonyl-CoA. ATP + Propanoyl-CoA + HCO3- <=> ADP + Orthophosphate + (S)-Methylmalonyl-CoA (R01859, EC 6.4.1.3). Catalysed by propionyl-CoA carboxylase alpha subunit: M673_22585; propionyl-CoA carboxylase beta subunit: M673_22600; acetyl-CoA/propionyl-CoA/long-chain acyl-CoA carboxylase, biotin carboxylase, biotin carboxyl carrier protein: M673_18725.
- Prephenate <=> 3-(4-Hydroxyphenyl)pyruvate. Prephenate + NAD+ <=> 3-(4-Hydroxyphenyl)pyruvate + CO2 + NADH + H+ (R01728, EC 1.3.1.12). Catalysed by cyclohexadieny/prephenate dehydrogenase: M673_16710.
- Isocitrate <=> Oxalosuccinate. Isocitrate + NADP+ <=> Oxalosuccinate + NADPH + H+ (R01899, EC 1.1.1.42). Catalysed by isocitrate dehydrogenase: M673_10425.
- Oxalosuccinate <=> 2-Oxoglutarate. Oxalosuccinate <=> 2-Oxoglutarate + CO2 (R00268, EC 1.1.1.42). Catalysed by isocitrate dehydrogenase: M673_10425.
- (S)-Malate <=> Oxaloacetate. (S)-Malate + Quinone <=> Oxaloacetate + Hydroquinone (R00361, EC 1.1.5.4). Catalysed by malate dehydrogenase (quinone): M673_18660.
- (S)-Malate <=> Fumarate. (S)-Malate <=> Fumarate + H2O (R01082, EC 4.2.1.2). Catalysed by fumarate hydratase, class I: M673_04155; fumarate hydratase, class II: fumC (M673_06485), M673_22645.
- D-Glucose 1-phosphate <=> alpha-D-Glucose 6-phosphate (R00959, EC 5.4.2.2). Catalysed by phosphoglucomutase: M673_06625.
- alpha-D-Glucose 6-phosphate <=> beta-D-Glucose 6-phosphate (R02739, EC 5.3.1.9). Catalysed by glucose-6-phosphate isomerase: M673_06645.
- beta-D-Glucose 6-phosphate <=> D-Glucono-1,5-lactone 6-phosphate. beta-D-Glucose 6-phosphate + NADP+ <=> D-Glucono-1,5-lactone 6-phosphate + NADPH + H+ (R02736, EC 1.1.1.363, 1.1.1.49). Catalysed by glucose-6-phosphate 1-dehydrogenase: M673_06290, M673_19880.
- D-Glucono-1,5-lactone 6-phosphate <=> 6-Phospho-D-gluconate. D-Glucono-1,5-lactone 6-phosphate + H2O <=> 6-Phospho-D-gluconate (R02035, EC 3.1.1.31). Catalysed by 6-phosphogluconolactonase: M673_06285.
- 6-Phospho-D-gluconate <=> D-Ribulose 5-phosphate. 6-Phospho-D-gluconate + NADP+ <=> D-Ribulose 5-phosphate + CO2 + NADPH + H+ (R01528, EC 1.1.1.44). Catalysed by 6-phosphogluconate dehydrogenase: M673_02670, M673_17110.
- 6-Phospho-D-gluconate <=> D-Ribulose 5-phosphate. 6-Phospho-D-gluconate + NAD+ <=> D-Ribulose 5-phosphate + CO2 + NADH + H+ (R10221, EC 1.1.1.343). Catalysed by 6-phosphogluconate dehydrogenase: M673_02670, M673_17110.
- beta-D-Glucose 6-phosphate <=> D-Glucono-1,5-lactone 6-phosphate. beta-D-Glucose 6-phosphate + NAD+ <=> D-Glucono-1,5-lactone 6-phosphate + NADH + H+ (R10907, EC 1.1.1.363). Catalysed by glucose-6-phosphate 1-dehydrogenase: M673_06290, M673_19880.
- alpha-D-Glucose 6-phosphate <=> beta-D-Fructose 6-phosphate (R02740, EC 5.3.1.9). Catalysed by glucose-6-phosphate isomerase: M673_06645.
- alpha-D-Glucose 6-phosphate <=> D-Fructose 6-phosphate (R13199, EC 5.3.1.9). Catalysed by glucose-6-phosphate isomerase: M673_06645.
- D-Glucose 1-phosphate <=> D-Glucose 6-phosphate (R08639, EC 5.4.2.2). Catalysed by phosphoglucomutase: M673_06625.
- D-Glucose 6-phosphate <=> D-Glucose. ATP + D-Glucose <=> ADP + D-Glucose 6-phosphate (R00299, EC 2.7.1.2). Catalysed by glucokinase: M673_03300; glucokinase: M673_22375.
- D-Glucono-1,5-lactone <=> D-Gluconic acid. D-Glucono-1,5-lactone + H2O <=> D-Gluconic acid (R01519, EC 3.1.1.17). Catalysed by gluconolactonase: M673_08940, M673_17745, M673_20615.
- D-Gluconic acid <=> 6-Phospho-D-gluconate. ATP + D-Gluconic acid <=> ADP + 6-Phospho-D-gluconate (R01737, EC 2.7.1.12). Catalysed by gluconokinase: M673_02155.
- D-Glucose <=> D-Glucono-1,5-lactone. D-Glucose + Ubiquinone <=> D-Glucono-1,5-lactone + Ubiquinol (R06620, EC 1.1.5.2). Catalysed by quinoprotein glucose dehydrogenase: M673_05380.
- D-Glucose 6-phosphate <=> D-Fructose 6-phosphate (R00771, EC 5.3.1.9). Catalysed by glucose-6-phosphate isomerase: M673_06645.
- 1D-myo-Inositol 3-phosphate <=> myo-Inositol. 1D-myo-Inositol 3-phosphate + H2O <=> myo-Inositol + Orthophosphate (R01187, EC 3.1.3.25). Catalysed by myo-inositol-1(or 4)-monophosphatase: M673_06580, M673_07935, M673_16030, M673_20865, M673_22155.
- myo-Inositol <=> 2,4,6/3,5-Pentahydroxycyclohexanone. myo-Inositol + NAD+ <=> 2,4,6/3,5-Pentahydroxycyclohexanone + NADH + H+ (R01183, EC 1.1.1.18). Catalysed by myo-inositol 2-dehydrogenase / D-chiro-inositol 1-dehydrogenase: M673_18865, M673_19165, M673_20540.
- Starch <=> D-Glucose 1-phosphate. Starch + Orthophosphate <=> Amylose + D-Glucose 1-phosphate (R02111, EC 2.4.1.1). Catalysed by glycogen phosphorylase: M673_06640; 4-alpha-glucanotransferase: M673_05495.
- Starch <=> Maltose + Dextrin. Starch <=> Dextrin + Maltose (R02112, EC 3.2.1.1). Catalysed by maltose alpha-D-glucosyltransferase / alpha-amylase: M673_17030.
- Maltodextrin <=> Maltose. Maltodextrin + H2O <=> Maltose (R11262, EC 3.2.1.1). Catalysed by maltose alpha-D-glucosyltransferase / alpha-amylase: M673_17030.
- L-Homoserine <=> O-Succinyl-L-homoserine. Succinyl-CoA + L-Homoserine <=> CoA + O-Succinyl-L-homoserine (R01777, EC 2.3.1.46). Catalysed by homoserine O-acetyltransferase/O-succinyltransferase: M673_16700; homoserine O-succinyltransferase/O-acetyltransferase: M673_18200.
- Succinate <=> Succinyl-CoA. ATP + Succinate + CoA <=> ADP + Orthophosphate + Succinyl-CoA (R00405, EC 6.2.1.5). Catalysed by succinyl-CoA synthetase alpha subunit: M673_02450; succinyl-CoA synthetase beta subunit: sucC (M673_02445).
- Succinate <=> Fumarate. Quinone + Succinate <=> Hydroquinone + Fumarate (R02164, EC 1.3.5.1). Catalysed by succinate dehydrogenase flavoprotein subunit: M673_01425; succinate dehydrogenase iron-sulfur subunit: sdhB (M673_01410); succinate dehydrogenase cytochrome b subunit: M673_01435; succinate dehydrogenase membrane anchor subunit: M673_01430.
- L-Threonine <=> Glycine. L-Threonine <=> Glycine + Acetaldehyde (R00751, EC 4.1.2.48). Catalysed by threonine aldolase: M673_07720.
- L-Threonine <=> 2-Oxobutanoate. L-Threonine <=> 2-Oxobutanoate + Ammonia (R00996, EC 4.3.1.19). Catalysed by threonine dehydratase: M673_12050; L-serine/L-threonine ammonia-lyase: M673_02645.
- Links Echinenone and 3'-Hydroxyechinenone. Echinenone + 2 Reduced ferredoxin + H+ + Oxygen <=> 3'-Hydroxyechinenone + 2 Oxidized ferredoxin + H2O (R07561, EC 1.14.15.24). Catalysed by beta-carotene 3-hydroxylase: M673_17280.
- Links 3'-Hydroxyechinenone and Adonixanthin. 3'-Hydroxyechinenone + 2 Reduced ferredoxin + H+ + Oxygen <=> Adonixanthin + 2 Oxidized ferredoxin + H2O (R07569, EC 1.14.15.24). Catalysed by beta-carotene 3-hydroxylase: M673_17280.
- Echinenone <=> 3-Hydroxyechinenone. Echinenone + 2 Reduced ferredoxin + H+ + Oxygen <=> 3-Hydroxyechinenone + 2 Oxidized ferredoxin + H2O (R07562, EC 1.14.15.24). Catalysed by beta-carotene 3-hydroxylase: M673_17280.
- 3-Hydroxyechinenone <=> Adonixanthin. 3-Hydroxyechinenone + 2 Reduced ferredoxin + H+ + Oxygen <=> Adonixanthin + 2 Oxidized ferredoxin + H2O (R07570, EC 1.14.15.24). Catalysed by beta-carotene 3-hydroxylase: M673_17280.
- Zeaxanthin <=> Zeaxanthin diglucoside. Zeaxanthin + 2 UDP-glucose <=> Zeaxanthin diglucoside + 2 UDP (R07574, EC 2.4.1.276). Catalysed by zeaxanthin glucosyltransferase: M673_17305.
- Penicillin <=> 6-Aminopenicillanate. Penicillin + H2O <=> Carboxylate + 6-Aminopenicillanate (R02170, EC 3.5.1.11). Catalysed by penicillin G amidase: M673_00845.
- Penicillin <=> Penicilloic acid. Penicillin + H2O <=> Penicilloic acid (R06363, EC 3.5.2.6). Catalysed by beta-lactamase class A: M673_03105.
- Fe-coproporphyrin III <=> Coproporphyrin III. Fe-coproporphyrin III + 2 H+ <=> Coproporphyrin III + Fe2+ (R11329, EC 4.99.1.9). Catalysed by protoporphyrin/coproporphyrin ferrochelatase: hemH.
- Aminofructose 6-phosphate <=> Iminoerythrose 4-phosphate. Aminofructose 6-phosphate + D-Ribose 5-phosphate <=> Iminoerythrose 4-phosphate + Sedoheptulose 7-phosphate (R06590, EC 2.2.1.1). Catalysed by transketolase: M673_17115, M673_19615.
- AMP <=> ADP. ATP + AMP <=> 2 ADP (R00127, EC 2.7.4.3). Catalysed by adenylate kinase: M673_13545.
- IMP <=> 1-(5'-Phosphoribosyl)-5-formamido-4-imidazolecarboxamide. IMP + H2O <=> 1-(5'-Phosphoribosyl)-5-formamido-4-imidazolecarboxamide (R01127, EC 3.5.4.10). Catalysed by phosphoribosylaminoimidazolecarboxamide formyltransferase / IMP cyclohydrolase: M673_02375.
- IMP <=> Xanthosine 5'-phosphate. IMP + NAD+ + H2O <=> Xanthosine 5'-phosphate + NADH + H+ (R01130, EC 1.1.1.205). Catalysed by IMP dehydrogenase: M673_07620.
- Xanthosine 5'-phosphate <=> Xanthine. Xanthosine 5'-phosphate + Diphosphate <=> Xanthine + 5-Phospho-alpha-D-ribose 1-diphosphate (R02142, EC 2.4.2.22, 2.4.2.8). Catalysed by hypoxanthine phosphoribosyltransferase: M673_16750; xanthine phosphoribosyltransferase: M673_12080.
- Xanthosine 5'-phosphate <=> Xanthosine. Xanthosine 5'-phosphate + H2O <=> Xanthosine + Orthophosphate (R02719, EC 3.1.3.5). Catalysed by 5'/3'-nucleotidase: M673_11920; 5'-nucleotidase / UDP-sugar diphosphatase: M673_05165.
- Xanthosine <=> Xanthine. Xanthosine + Orthophosphate <=> Xanthine + alpha-D-Ribose 1-phosphate (R02297, EC 2.4.2.1). Catalysed by purine-nucleoside phosphorylase: M673_04400.
- L-Asparagine <=> L-Aspartate. L-Asparagine + H2O <=> L-Aspartate + Ammonia (R00485, EC 3.5.1.1). Catalysed by L-asparaginase: M673_06770.
- Sulfate <=> Adenylyl sulfate. ATP + Sulfate <=> Diphosphate + Adenylyl sulfate (R00529, EC 2.7.7.4). Catalysed by sulfate adenylyltransferase subunit 1: M673_03140; sulfate adenylyltransferase subunit 2: M673_03145.
- L-Asparagine <=> L-Aspartate. ATP + L-Aspartate + L-Glutamine + H2O <=> AMP + Diphosphate + L-Asparagine + L-Glutamate (R00578, EC 6.3.5.4). Catalysed by asparagine synthase (glutamine-hydrolysing): M673_15835.
- N-Acetylornithine <=> L-Ornithine. N-Acetylornithine + H2O <=> Acetate + L-Ornithine (R00669, EC 3.5.1.16). Catalysed by acetylornithine deacetylase: M673_07970.
- Ethanol <=> Acetaldehyde. Ethanol + NADP+ <=> Acetaldehyde + NADPH + H+ (R00746, EC 1.1.1.2). Catalysed by alcohol dehydrogenase (NADP+): M673_14795.
- Ethanol <=> Acetaldehyde. Ethanol + NAD+ <=> Acetaldehyde + NADH + H+ (R00754, EC 1.1.1.1). Catalysed by S-(hydroxymethyl)glutathione dehydrogenase / alcohol dehydrogenase: M673_02655; alcohol dehydrogenase, propanol-preferring: M673_03640.
- 5-Phosphoribosylamine <=> 5-Phospho-alpha-D-ribose 1-diphosphate. 5-Phosphoribosylamine + Diphosphate + L-Glutamate <=> L-Glutamine + 5-Phospho-alpha-D-ribose 1-diphosphate + H2O (R01072, EC 2.4.2.14). Catalysed by amidophosphoribosyltransferase: M673_13120.
- L-Leucine <=> 4-Methyl-2-oxopentanoate. L-Leucine + 2-Oxoglutarate <=> 4-Methyl-2-oxopentanoate + L-Glutamate (R01090, EC 2.6.1.42). Catalysed by branched-chain amino acid aminotransferase: M673_08055, M673_08540.
- Butanoyl-CoA <=> Crotonoyl-CoA. Butanoyl-CoA + FAD <=> FADH2 + Crotonoyl-CoA (R01175, EC 1.3.8.1). Catalysed by butyryl-CoA dehydrogenase: M673_22560.
- alpha-D-Glucose <=> beta-D-Glucose (R01602, EC 5.1.3.3). Catalysed by aldose 1-epimerase: M673_09270, M673_21745.
- beta-D-Glucose <=> beta-D-Glucose 6-phosphate. ATP + beta-D-Glucose <=> ADP + beta-D-Glucose 6-phosphate (R01600, EC 2.7.1.2). Catalysed by glucokinase: M673_03300; glucokinase: M673_22375.
- Apo-[acyl-carrier protein] <=> Acyl-carrier protein. CoA + Apo-[acyl-carrier protein] <=> Adenosine 3',5'-bisphosphate + Acyl-carrier protein (R01625, EC 2.7.8.7). Catalysed by holo-[acyl-carrier protein] synthase: M673_13340.
- alpha-D-Glucose <=> alpha-D-Glucose 6-phosphate. ATP + alpha-D-Glucose <=> ADP + alpha-D-Glucose 6-phosphate (R01786, EC 2.7.1.2). Catalysed by glucokinase: M673_03300; glucokinase: M673_22375.
- (S)-3-Hydroxybutanoyl-CoA <=> Acetoacetyl-CoA. (S)-3-Hydroxybutanoyl-CoA + NAD+ <=> Acetoacetyl-CoA + NADH + H+ (R01975, EC 1.1.1.35). Catalysed by 3-hydroxyacyl-CoA dehydrogenase / enoyl-CoA hydratase / 3-hydroxybutyryl-CoA epimerase: M673_09575, M673_14395.
- N-Acetylornithine <=> N-Acetyl-L-glutamate 5-semialdehyde. N-Acetylornithine + 2-Oxoglutarate <=> N-Acetyl-L-glutamate 5-semialdehyde + L-Glutamate (R02283, EC 2.6.1.11). Catalysed by acetylornithine/N-succinyldiaminopimelate aminotransferase: M673_15925.
- Prunasin <=> Mandelonitrile. Prunasin + H2O <=> Mandelonitrile + D-Glucose (R02558, EC 3.2.1.21). Catalysed by beta-glucosidase: M673_13815.
- (R,R)-Butane-2,3-diol <=> (R)-Acetoin. (R,R)-Butane-2,3-diol + NAD+ <=> (R)-Acetoin + NADH + H+ (R02946, EC 1.1.1.4). Catalysed by (R,R)-butanediol dehydrogenase / meso-butanediol dehydrogenase / diacetyl reductase: M673_18115.
- Prunasin <=> Amygdalin. Prunasin + D-Glucose <=> Amygdalin + H2O (R02985, EC 3.2.1.21). Catalysed by beta-glucosidase: M673_13815.
- (S)-3-Hydroxybutanoyl-CoA <=> Crotonoyl-CoA. (S)-3-Hydroxybutanoyl-CoA <=> Crotonoyl-CoA + H2O (R03026, EC 4.2.1.17). Catalysed by 3-hydroxyacyl-CoA dehydrogenase / enoyl-CoA hydratase / 3-hydroxybutyryl-CoA epimerase: M673_09575, M673_14395.
- (S)-2-Methylbutanoyl-CoA <=> 2-Methylbut-2-enoyl-CoA. (S)-2-Methylbutanoyl-CoA + Acceptor <=> 2-Methylbut-2-enoyl-CoA + Reduced acceptor (R03172, EC 1.3.8.1). Catalysed by butyryl-CoA dehydrogenase: M673_22560.
- (S,S)-Butane-2,3-diol <=> (S)-Acetoin. (S,S)-Butane-2,3-diol + NAD+ <=> (S)-Acetoin + NADH + H+ (R03707, EC 1.1.1.76). Catalysed by meso-butanediol dehydrogenase / (S,S)-butanediol dehydrogenase / diacetyl reductase: M673_05750.
- 5-Phosphoribosylamine <=> 5'-Phosphoribosylglycinamide. ATP + 5-Phosphoribosylamine + Glycine <=> ADP + Orthophosphate + 5'-Phosphoribosylglycinamide (R04144, EC 6.3.4.13). Catalysed by phosphoribosylamine---glycine ligase: M673_09560.
- 5'-Phosphoribosylglycinamide <=> 5'-Phosphoribosyl-N-formylglycinamide. 10-Formyltetrahydrofolate + 5'-Phosphoribosylglycinamide <=> Tetrahydrofolate + 5'-Phosphoribosyl-N-formylglycinamide (R04325, EC 2.1.2.2). Catalysed by phosphoribosylglycinamide formyltransferase 1: M673_12920.
- 5'-Phosphoribosyl-N-formylglycinamide <=> 2-(Formamido)-N1-(5'-phosphoribosyl)acetamidine. ATP + 5'-Phosphoribosyl-N-formylglycinamide + L-Glutamine + H2O <=> ADP + Orthophosphate + 2-(Formamido)-N1-(5'-phosphoribosyl)acetamidine + L-Glutamate (R04463, EC 6.3.5.3). Catalysed by phosphoribosylformylglycinamidine synthase subunit PurS: M673_10500; phosphoribosylformylglycinamidine synthase subunit PurQ / glutaminase: M673_10495; phosphoribosylformylglycinamidine synthase subunit PurL: M673_10480.
- 2-(Formamido)-N1-(5'-phosphoribosyl)acetamidine <=> Aminoimidazole ribotide. ATP + 2-(Formamido)-N1-(5'-phosphoribosyl)acetamidine <=> ADP + Orthophosphate + Aminoimidazole ribotide (R04208, EC 6.3.3.1). Catalysed by phosphoribosylformylglycinamidine cyclo-ligase: M673_12915.
- Aminoimidazole ribotide <=> 5-Carboxyamino-1-(5-phospho-D-ribosyl)imidazole. ATP + Aminoimidazole ribotide + HCO3- <=> ADP + Orthophosphate + 5-Carboxyamino-1-(5-phospho-D-ribosyl)imidazole (R07404, EC 6.3.4.18). Catalysed by 5-(carboxyamino)imidazole ribonucleotide synthase: M673_16065.
- 5-Carboxyamino-1-(5-phospho-D-ribosyl)imidazole <=> 1-(5-Phospho-D-ribosyl)-5-amino-4-imidazolecarboxylate (R07405, EC 5.4.99.18). Catalysed by 5-(carboxyamino)imidazole ribonucleotide mutase: purE (M673_16060).
- 1-(5-Phospho-D-ribosyl)-5-amino-4-imidazolecarboxylate <=> 1-(5'-Phosphoribosyl)-5-amino-4-(N-succinocarboxamide)-imidazole. ATP + 1-(5-Phospho-D-ribosyl)-5-amino-4-imidazolecarboxylate + L-Aspartate <=> ADP + Orthophosphate + 1-(5'-Phosphoribosyl)-5-amino-4-(N-succinocarboxamide)-imidazole (R04591, EC 6.3.2.6). Catalysed by phosphoribosylaminoimidazole-succinocarboxamide synthase: M673_10505.
- 1-(5'-Phosphoribosyl)-5-amino-4-(N-succinocarboxamide)-imidazole <=> 1-(5'-Phosphoribosyl)-5-amino-4-imidazolecarboxamide. 1-(5'-Phosphoribosyl)-5-amino-4-(N-succinocarboxamide)-imidazole <=> Fumarate + 1-(5'-Phosphoribosyl)-5-amino-4-imidazolecarboxamide (R04559, EC 4.3.2.2). Catalysed by adenylosuccinate lyase: M673_10530.
- 1-(5'-Phosphoribosyl)-5-amino-4-imidazolecarboxamide <=> 1-(5'-Phosphoribosyl)-5-formamido-4-imidazolecarboxamide. 10-Formyltetrahydrofolate + 1-(5'-Phosphoribosyl)-5-amino-4-imidazolecarboxamide <=> Tetrahydrofolate + 1-(5'-Phosphoribosyl)-5-formamido-4-imidazolecarboxamide (R04560, EC 2.1.2.3). Catalysed by phosphoribosylaminoimidazolecarboxamide formyltransferase / IMP cyclohydrolase: M673_02375.
- (2S,3S)-3-Hydroxy-2-methylbutanoyl-CoA <=> 2-Methylacetoacetyl-CoA. (2S,3S)-3-Hydroxy-2-methylbutanoyl-CoA + NAD+ <=> 2-Methylacetoacetyl-CoA + NADH + H+ (R04203, EC 1.1.1.35). Catalysed by 3-hydroxyacyl-CoA dehydrogenase / enoyl-CoA hydratase / 3-hydroxybutyryl-CoA epimerase: M673_09575, M673_14395.
- (2S,3S)-3-Hydroxy-2-methylbutanoyl-CoA <=> 2-Methylbut-2-enoyl-CoA. (2S,3S)-3-Hydroxy-2-methylbutanoyl-CoA <=> 2-Methylbut-2-enoyl-CoA + H2O (R04204, EC 4.2.1.17). Catalysed by 3-hydroxyacyl-CoA dehydrogenase / enoyl-CoA hydratase / 3-hydroxybutyryl-CoA epimerase: M673_09575, M673_14395.
- 2-Octaprenyl-6-methoxy-1,4-benzoquinone <=> 2-Octaprenyl-3-methyl-6-methoxy-1,4-benzoquinone. 2-Octaprenyl-6-methoxy-1,4-benzoquinone + S-Adenosyl-L-methionine <=> 2-Octaprenyl-3-methyl-6-methoxy-1,4-benzoquinone + S-Adenosyl-L-homocysteine (R04990). Catalysed by demethylmenaquinone methyltransferase / 2-methoxy-6-polyprenyl-1,4-benzoquinol methylase: M673_00460.
- 2-Octaprenyl-3-methyl-5-hydroxy-6-methoxy-1,4-benzoquinone <=> Ubiquinone-8. 2-Octaprenyl-3-methyl-5-hydroxy-6-methoxy-1,4-benzoquinone + S-Adenosyl-L-methionine <=> Ubiquinone-8 + S-Adenosyl-L-homocysteine (R05614, EC 2.1.1.64). Catalysed by 2-polyprenyl-6-hydroxyphenyl methylase / 3-demethylubiquinone-9 3-methyltransferase: M673_16485.
- dTDP-6-deoxy-beta-L-talose <=> dTDP-L-rhamnose (R10279, EC 5.1.3.25). Catalysed by dTDP-L-rhamnose 4-epimerase: M673_17415.
- meso-2,3-Butanediol <=> (S)-Acetoin. meso-2,3-Butanediol + NAD+ <=> (S)-Acetoin + NADH + H+ (R10504, EC 1.1.1.-). Catalysed by (R,R)-butanediol dehydrogenase / meso-butanediol dehydrogenase / diacetyl reductase: M673_18115.
- meso-2,3-Butanediol <=> (R)-Acetoin. meso-2,3-Butanediol + NAD+ <=> (R)-Acetoin + NADH + H+ (R10505, EC 1.1.1.-). Catalysed by meso-butanediol dehydrogenase / (S,S)-butanediol dehydrogenase / diacetyl reductase: M673_05750.
- Very-long-chain acyl-CoA <=> Very-long-chain alpha-carboxyacyl-CoA. ATP + Very-long-chain acyl-CoA + HCO3- <=> ADP + Orthophosphate + Very-long-chain alpha-carboxyacyl-CoA (R13256, EC 6.4.1.-). Catalysed by acetyl-CoA/propionyl-CoA/long-chain acyl-CoA carboxylase, biotin carboxylase, biotin carboxyl carrier protein: M673_18725.
- UDP-glucose <=> D-Glucose 1-phosphate. UTP + D-Glucose 1-phosphate <=> Diphosphate + UDP-glucose (R00289, EC 2.7.7.9). Catalysed by UTP--glucose-1-phosphate uridylyltransferase: M673_07750.
- D-Fructose <=> D-Fructose 6-phosphate. ATP + D-Fructose <=> ADP + D-Fructose 6-phosphate (R00760, EC 2.7.1.4). Catalysed by fructokinase: M673_07460, M673_22150.
- UDP-glucose <=> Sucrose 6'-phosphate. UDP-glucose + D-Fructose 6-phosphate <=> UDP + Sucrose 6'-phosphate (R00766, EC 2.4.1.14). Catalysed by sucrose-phosphate synthase: M673_16940.
- UDP-glucose <=> alpha,alpha'-Trehalose 6-phosphate. UDP-glucose + alpha-D-Glucose 6-phosphate <=> UDP + alpha,alpha'-Trehalose 6-phosphate (R02737, EC 2.4.1.15). Catalysed by trehalose 6-phosphate synthase: M673_07300.
- alpha,alpha'-Trehalose 6-phosphate <=> alpha,alpha-Trehalose. alpha,alpha'-Trehalose 6-phosphate + H2O <=> alpha,alpha-Trehalose + Orthophosphate (R02778, EC 3.1.3.12). Catalysed by trehalose 6-phosphate phosphatase: M673_07295.
- Links UDP-glucose and UDP-6-sulfoquinovose. UDP-glucose + Sulfite <=> UDP-6-sulfoquinovose + H2O (R05775, EC 3.13.1.1). Catalysed by UDP-sulfoquinovose synthase: M673_05075.
- Prephytoene diphosphate <=> all-trans-Phytoene + Diphosphate (R07270, EC 2.5.1.32). Catalysed by 15-cis-phytoene synthase: M673_11885, M673_17290.
- Enzyme N6-(dihydrolipoyl)lysine + NAD+ <=> Enzyme N6-(lipoyl)lysine + NADH + H+ (R07618, EC 1.8.1.4). Catalysed by dihydrolipoyl dehydrogenase: M673_02475, M673_11275.

[Other genes on the map]
- M673_09800: hypothetical protein [K01006; EC 2.7.9.1]
- M673_12790: phosphate acyltransferase [K03621; EC 2.3.1.274]

[Modules complete in this genome]
- Valine/isoleucine biosynthesis, pyruvate => valine / 2-oxobutanoate => isoleucine (M00019)
- Cysteine biosynthesis, serine => cysteine (M00021)
- Shikimate pathway, phosphoenolpyruvate + erythrose-4P => chorismate (M00022)
- Tryptophan biosynthesis, chorismate => tryptophan (M00023)
- C10-C20 isoprenoid biosynthesis, bacteria (M00364)
- Histidine biosynthesis, PRPP => histidine (M00026)
- Glyoxylate cycle (M00012)
- Threonine biosynthesis, aspartate => homoserine => threonine (M00018)
- Lycopene biosynthesis, geranylgeranyl-PP => lycopene (M00097)
- Trehalose biosynthesis, D-glucose-1P => trehalose (M00565)
- Leucine biosynthesis, 2-oxoisovalerate => 2-oxoisocaproate (M00432)
- dTDP-L-Rha biosynthesis, Glc-1P => dTDP-L-Rha (M00793)
- Zeaxanthin biosynthesis, lycopene => beta-carotene => zeaxanthin (M01045)

[Related pathways]
- Glycolysis / Gluconeogenesis; Citrate cycle (TCA cycle); Pentose phosphate pathway; Ascorbate and aldarate metabolism; Ubiquinone and other terpenoid-quinone biosynthesis; Arginine biosynthesis; Purine metabolism; Alanine, aspartate and glutamate metabolism; Glycine, serine and threonine metabolism; Monobactam biosynthesis; Cysteine and methionine metabolism; Valine, leucine and isoleucine degradation; Valine, leucine and isoleucine biosynthesis; Lysine biosynthesis; Penicillin and cephalosporin biosynthesis; Carbapenem biosynthesis; Histidine metabolism; Tryptophan metabolism; Phenylalanine, tyrosine and tryptophan biosynthesis; Novobiocin biosynthesis; Phosphonate and phosphinate metabolism; Cyanoamino acid metabolism; Starch and sucrose metabolism; Streptomycin biosynthesis; Polyketide sugar unit biosynthesis; Acarbose and validamycin biosynthesis; Glycerophospholipid metabolism; Glyoxylate and dicarboxylate metabolism; Butanoate metabolism; Riboflavin metabolism; Pantothenate and CoA biosynthesis; Porphyrin metabolism; Terpenoid backbone biosynthesis; Carotenoid biosynthesis; Biosynthesis of various plant secondary metabolites; Biosynthesis of siderophore group nonribosomal peptides
